One subsystem of 16bestgem Ectocarpus sp7, a genome-scale metabolic model of Ectocarpus: 5 reactions and 35 genes.

reaction | equation | compartment | EC | gene rule | PMID
ATP:D-glucose 6-phosphotransferase | D-glucopyranose + ATP => D-glucopyranose 6-phosphate + ADP + H+ | cytosol | - | (Ec_27_005030_2 and Ec_27_005030_1) or (Ec_02_005390_1) or (Ec_08_000300_1) or (Ec_18_002990_1) or (Ec_20_004670_1) or (Ec_27_005030_1) | -
beta-D-Glucose 6-phosphate ketol-isomerase | α-D-glucose 6-phosphate <=> β-D-fructofuranose 6-phosphate | cytosol | - | (Ec_13_003530_1) or (Ec_24_002470_1) or (Ec_19_002220_1 and Ec_19_002220_2) or (Ec_13_003810_1 and Ec_13_003530_1) or (Ec_13_003810_1 and Ec_24_002470_1 and Ec_13_003530_1) or (Ec_13_003810_1) or (Ec_19_004310_1) | -
D-fructose-6-phosphate amidotransferase | β-D-fructofuranose 6-phosphate + L-glutamine <=> D-glucosamine 6-phosphate + L-glutamate | cytosol | - | (Ec_22_000810_1) or (Ec_26_005360_1) or (Ec_27_002140_1) or (Ec_22_000810_1 and Ec_26_005360_1) or (Ec_08_003540_1) | -
N-Acetyl-D-glucosamine 1-phosphate 1,6-phosphomutase | N-acetyl-D-glucosamine 6-phosphate <=> N-acetyl-α-D-glucosamine 1-phosphate | cytosol | - | (Ec_10_005030_1) or (Ec_16_002740_1) or (Ec_10_005180_1) or (Ec_10_005280_1) or (Ec_16_002810_1 and Ec_16_002810_2 and Ec_16_002740_2 and Ec_16_002810_3) or (Ec_16_002720_3 and Ec_16_002720_1) or (Ec_16_002810_3 and Ec_16_002740_1 and Ec_16_002810_2 and Ec_16_002490_2 and Ec_16_002490_1 and Ec_16_002720_1 and Ec_16_002740_2 and Ec_16_002810_1 and Ec_16_002400_1 and Ec_16_002720_3) or (Ec_16_002490_2 and Ec_16_002400_1 and Ec_16_002490_1) | -
UTP:N-acetyl-alpha-D-glucosamine-1-phosphate uridylyltransferase | UTP + N-acetyl-α-D-glucosamine 1-phosphate + H+ => UDP-N-acetyl-α-D-glucosamine + diphosphate | cytosol | - | (Ec_03_002030_1) or (Ec_23_002570_1) or (Ec_23_000630_1) or (Ec_05_002180_1) or (Ec_05_002180_1 and Ec_03_002030_1) or (Ec_12_006460_1) or (Ec_00_010520_1) | -

Genes: Ec_27_005030_2, Ec_27_005030_1, Ec_02_005390_1, Ec_08_000300_1, Ec_18_002990_1, Ec_20_004670_1, Ec_22_000810_1, Ec_26_005360_1, Ec_27_002140_1, Ec_08_003540_1, Ec_03_002030_1, Ec_23_002570_1, Ec_23_000630_1, Ec_05_002180_1, Ec_12_006460_1, Ec_00_010520_1, Ec_13_003530_1, Ec_24_002470_1, Ec_19_002220_1, Ec_19_002220_2, Ec_13_003810_1, Ec_19_004310_1, Ec_10_005030_1, Ec_16_002740_1, Ec_10_005180_1, Ec_10_005280_1, Ec_16_002810_1, Ec_16_002810_2, Ec_16_002740_2, Ec_16_002810_3, Ec_16_002720_3, Ec_16_002720_1, Ec_16_002490_2, Ec_16_002490_1, Ec_16_002400_1

Subsystem: UDP-N-acetyl-D-glucosamine biosynthesis II